Lipopolysaccharide biosynthesis - Mycobacterium tuberculosis UT205
KEGG pathway mtd00540
Organism: Mycobacterium tuberculosis UT205 (Prokaryotes > Bacteria > Actinomycetota > Mycobacterium)
The steps and any description are KEGG's general ones. This genome's genes are matched to them by orthology.
Class: Metabolism > Glycan biosynthesis and metabolism

Reactions:
Sedoheptulose 7-phosphate <=> D-glycero-beta-D-manno-Heptose 7-phosphate (R05645, EC 5.3.1.28). Catalysed by D-sedoheptulose 7-phosphate isomerase: gmhA (UDA_0113).
D-glycero-beta-D-manno-Heptose 1,7-bisphosphate => D-glycero-beta-D-manno-Heptose 1-phosphate. D-glycero-beta-D-manno-Heptose 1,7-bisphosphate + H2O <=> D-glycero-beta-D-manno-Heptose 1-phosphate + Orthophosphate (R05647, EC 3.1.3.82). Catalysed by D-glycero-D-manno-heptose 1,7-bisphosphate phosphatase: gmhB (UDA_0114).
Sedoheptulose 7-phosphate <=> D-glycero-alpha-D-manno-Heptose 7-phosphate (R09769, EC 5.3.1.28). Catalysed by D-sedoheptulose 7-phosphate isomerase: gmhA.
D-glycero-alpha-D-manno-Heptose 7-phosphate => D-glycero-alpha-D-manno-Heptose 1,7-bisphosphate. D-glycero-alpha-D-manno-Heptose 7-phosphate + ATP <=> D-glycero-alpha-D-manno-Heptose 1,7-bisphosphate + ADP (R09770, EC 2.7.1.168). Catalysed by D-glycero-alpha-D-manno-heptose-7-phosphate kinase: hddA (UDA_0115).
D-glycero-alpha-D-manno-Heptose 1,7-bisphosphate => D-glycero-alpha-D-manno-Heptose 1-phosphate. D-glycero-alpha-D-manno-Heptose 1,7-bisphosphate + H2O <=> D-glycero-alpha-D-manno-Heptose 1-phosphate + Orthophosphate (R09771, EC 3.1.3.83). Catalysed by D-glycero-D-manno-heptose 1,7-bisphosphate phosphatase: gmhB.
